Chalmers_halov2 (helloftroy/PhD-Programs): superpathway of phospholipid biosynthesis I (bacteria)
Organism: an organism or community that the file does not name
4 reactions and 5 genes.
The model file names no subsystems; reactions are grouped by the subsystem or pathway that their identifiers have in BiGG, VMH, KEGG or MetaCyc, so a group may be only a fragment of its pathway.

- CTP + 1-acyl-2-hexadecenoyl-sn-glycero-3-phosphate + H+ => CDP-DAG + Diphosphate in the cytosol. phosphatidate cytidylyltransferase;CTP:phosphatidate cytidyltransferase;CDP-diacylglycerol synthase, encoded by TD01GL000528.
- CDP-DAG + Glycerol 3-phosphate => CMP + 1-(3-sn-phosphatidyl)-sn-glycerol 3-phosphate + H+ in the cytosol. phosphatidylglycerolphosphate synthase;CDP-diacylglycerol glycerol-3-phosphate 3-phosphatidyltransferase;CDP-diacylglycerol--glycerol-3-phosphate 3-phosphatidyltransferase;CDP-diacylglycerolmdashglycerol-3-phosphate 3-phosphatidyltransferase, encoded by TD01GL001261.
- H2O + 1-(3-sn-phosphatidyl)-sn-glycerol 3-phosphate => L-1-PHOSPHATIDYL-GLYCEROL + phosphate in the cytosol. phosphatidylglycerophosphatase;phosphatidylglycerolphosphate phosphatase, encoded by TD01GL002569.
- 2 L-1-PHOSPHATIDYL-GLYCEROL => CARDIOLIPIN + Glycerol in the cytosol. cardiolipin synthase, encoded by TD01GL001889 or TD01GL003058.